adenine and adenosine salvage V in an organism or community that the file does not name
Subsystem of ecoli_k12_genome (kshitijtandon/fisabio-gapseq-workshop), a genome-scale metabolic model of an organism or community that the file does not name. It holds 15 reactions and 6 genes.

1. ATP:guanosine 5'-phosphotransferase (rxn00914_c0), EC 2.7.1.73
   ATP + Guanosine => H+ + ADP + GMP  (cytosol)
   Genes: NP_415010.1

2. Adenosine aminohydrolase (rxn01137_c0), EC 3.5.4.4
   H2O + H+ + Adenosine => NH3 + Inosine  (cytosol)
   Genes: NP_416140.1

3. ATP:inosine 5'-phosphotransferase (rxn00835_c0), EC 2.7.1.73
   ATP + Inosine => H+ + ADP + IMP  (cytosol)
   Genes: NP_415010.1

4. inosine:phosphate alpha-D-ribosyltransferase (rxn01358_c0), EC 2.4.2.1
   Phosphate + Inosine <=> Ribose 1-phosphate + HYXN  (cytosol)
   Genes: NP_416902.1 or NP_417084.1 or NP_418801.1

5. Deoxyinosine:orthophosphate ribosyltransferase (rxn01985_c0), EC 2.4.2.1
   Phosphate + Deoxyinosine <=> HYXN + deoxyribose-1-phosphate  (cytosol)
   Genes: NP_416902.1 or NP_417084.1 or NP_418799.1 or NP_418801.1

6. Deoxyguanosine:orthophosphate ribosyltransferase (rxn01446_c0), EC 2.4.2.1
   Phosphate + Deoxyguanosine <=> Guanine + deoxyribose-1-phosphate  (cytosol)
   Genes: NP_416902.1 or NP_417084.1 or NP_418799.1 or NP_418801.1

7. guanosine:phosphate alpha-D-ribosyltransferase (rxn01548_c0), EC 2.4.2.1
   Phosphate + Guanosine <=> Ribose 1-phosphate + Guanine  (cytosol)
   Genes: NP_416902.1 or NP_417084.1 or NP_418801.1

8. Adenosine:phosphate alpha-D-ribosyltransferase (rxn01138_c0), EC 2.4.2.1
   Phosphate + Adenosine <=> Adenine + Ribose 1-phosphate  (cytosol)
   Genes: NP_416902.1 or NP_417084.1 or NP_418801.1

9. Deoxyadenosine:orthophosphate ribosyltransferase (rxn01859_c0), EC 2.4.2.1
   Phosphate + Deoxyadenosine <=> Adenine + deoxyribose-1-phosphate  (cytosol)
   Genes: NP_416902.1 or NP_417084.1 or NP_418801.1

10. deoxyuridine:orthophosphate 2-deoxy-D-ribosyltransferase (rxn01799_c0), EC 2.4.2.1
   Phosphate + Deoxyuridine <=> Uracil + deoxyribose-1-phosphate  (cytosol)
   Genes: NP_416902.1 or NP_417084.1 or NP_418799.1 or NP_418801.1

11. purine-nucleoside:phosphate ribosyltransferase (rxn01684_c0), EC 2.4.2.1
   Phosphate + Nebularine <=> Ribose 1-phosphate + Purine  (cytosol)
   Genes: NP_416902.1 or NP_417084.1 or NP_418801.1

12. N-Ribosylnicotinamide:orthophosphate ribosyltransferase (rxn01646_c0), EC 2.4.2.1
   Phosphate + N-Ribosylnicotinamide => H+ + Ribose 1-phosphate + Nicotinamide  (cytosol)
   Genes: NP_416902.1 or NP_417084.1 or NP_418801.1

13. Nicotinate D-ribonucleoside:orthophosphate ribosyltransferase (rxn01647_c0), EC 2.4.2.1
   Phosphate + Nicotinate D-ribonucleoside => H+ + Ribose 1-phosphate + Niacin  (cytosol)
   Genes: NP_416902.1 or NP_417084.1 or NP_418801.1

14. Xanthosine:orthophosphate ribosyltransferase (rxn01649_c0), EC 2.4.2.1
   Phosphate + Xanthosine => Ribose 1-phosphate + XAN  (cytosol)
   Genes: NP_416902.1 or NP_417084.1 or NP_418801.1

15. Deoxyadenosine aminohydrolase (rxn01858_c0), EC 3.5.4.4
   H2O + H+ + Deoxyadenosine => NH3 + Deoxyinosine  (cytosol)
   Genes: NP_416140.1

Genes: NP_415010.1, NP_416140.1, NP_416902.1, NP_417084.1, NP_418801.1, NP_418799.1